iECSE_1348 (pascalaldo/bigg_models_data): Murein Biosynthesis
Organism: an organism or community that the file does not name
15 reactions and 10 genes.

reaction | equation | compartment | EC | gene rule | PMID
murein polymerizing transglycosylase | 2 Undecaprenyl-diphospho-N-acetylmuramoyl-(N-acetylglucosamine)-L-ala-D-glu-meso-2,6-diaminopimeloyl-D-ala-D-ala [cytosol] → two linked disacharide pentapeptide murein units (uncrosslinked, middle of chain) [periplasm] + 2 H+ [cytosol] + 2 Undecaprenyl diphosphate [cytosol] | several | - | (ECSE_3657 and ECSE_1132) or (ECSE_0149 and ECSE_1132) or (ECSE_1132 and ECSE_2805) | -
murein crosslinking transpeptidase 1A:(A2pm->D-ala) (periplasm) | two linked disacharide pentapeptide murein units (uncrosslinked, middle of chain) → two disacharide linked murein units, pentapeptide crosslinked tetrapeptide (A2pm->D-ala) (middle of chain) + D-Alanine | periplasm | - | ECSE_0086 or ECSE_0703 or ECSE_0149 or ECSE_3657 | -
murein D,D-carboxypeptidase (murein5px4p) (periplasm) | H2O + two disacharide linked murein units, pentapeptide crosslinked tetrapeptide (A2pm->D-ala) (middle of chain) → two disacharide linked murein units, tetrapeptide corsslinked tetrapeptide (A2pm->D-ala) (middle of chain) + D-Alanine | periplasm | 3.4.16.4 | ECSE_0699 or ECSE_3466 or ECSE_0897 or ECSE_2283 | -
murein L,D-carboxypeptidase (murein5px4p) (periplasm) | H2O + two disacharide linked murein units, pentapeptide crosslinked tetrapeptide (A2pm->D-ala) (middle of chain) → two disacharide linked murein units, tripeptide crosslinked tetrapeptide (A2pm->D-ala) (middle of chain) + D-Alanyl-D-alanine | periplasm | 3.4.17.13 | - | -
murein crosslinking transpeptidase 1B:(A2pm->A2pm) (periplasm) | two linked disacharide pentapeptide murein units (uncrosslinked, middle of chain) → D-Alanyl-D-alanine + two disacharide linked murein units, pentapeptide corsslinked tripeptide (A2pm->A2pm) (middle of chain) | periplasm | - | ECSE_0149 or ECSE_3657 | -
murein L,D-carboxypeptidase (murein5px3p) (periplasm) | H2O + two disacharide linked murein units, pentapeptide corsslinked tripeptide (A2pm->A2pm) (middle of chain) → D-Alanyl-D-alanine + two disacharide linked murein units, tripeptide crosslinked tripeptide (A2pm->A2pm) (middle of chain) | periplasm | 3.4.17.13 | - | -
murein D,D-carboxypeptidase (murein5p5p) (periplasm) | two linked disacharide pentapeptide murein units (uncrosslinked, middle of chain) + H2O → two linked disacharide pentapeptide and tetrapeptide murein units (uncrosslinked, middle of chain) + D-Alanine | periplasm | 3.4.16.4 | ECSE_0699 or ECSE_3466 or ECSE_0897 or ECSE_2283 | -
murein D,D-carboxypeptidase (murein5p4p) (periplasm) | two linked disacharide pentapeptide and tetrapeptide murein units (uncrosslinked, middle of chain) + H2O → D-Alanine + two linked disacharide tetrapeptide murein units (uncrosslinked, middle of chain) | periplasm | 3.4.16.4 | ECSE_0699 or ECSE_3466 or ECSE_0897 or ECSE_2283 | -
murein L,D-carboxypeptidase (murein4p4p) (periplasm) | H2O + two linked disacharide tetrapeptide murein units (uncrosslinked, middle of chain) → two linked disacharide tetrapeptide and tripeptide murein units (uncrosslinked, middle of chain) + D-Alanine | periplasm | 3.4.17.13 | - | -
murein L,D-carboxypeptidase (murein4p3p) (periplasm) | two linked disacharide tetrapeptide and tripeptide murein units (uncrosslinked, middle of chain) + H2O → D-Alanine + two linked disacharide tripeptide murein units (uncrosslinked, middle of chain) | periplasm | 3.4.17.13 | - | -
murein L,D-carboxypeptidase (murein5p5p) (periplasm) | two linked disacharide pentapeptide murein units (uncrosslinked, middle of chain) + H2O → two linked disacharide pentapeptide and tripeptide murein units (uncrosslinked, middle of chain) + D-Alanyl-D-alanine | periplasm | 3.4.17.13 | - | -
murein D,D-carboxypeptidase (murein5p3p) (periplasm) | H2O + two linked disacharide pentapeptide and tripeptide murein units (uncrosslinked, middle of chain) → two linked disacharide tetrapeptide and tripeptide murein units (uncrosslinked, middle of chain) + D-Alanine | periplasm | 3.4.16.4 | ECSE_0699 or ECSE_3466 or ECSE_0897 or ECSE_2283 | -
murein polymerizing transglycosylase 2 (three linked units) | two linked disacharide pentapeptide murein units (uncrosslinked, middle of chain) [periplasm] + Undecaprenyl-diphospho-N-acetylmuramoyl-(N-acetylglucosamine)-L-ala-D-glu-meso-2,6-diaminopimeloyl-D-ala-D-ala [cytosol] → H+ [cytosol] + three linked disacharide pentapeptide murein units (uncrosslinked, middle of chain) [periplasm] + Undecaprenyl diphosphate [cytosol] | several | - | (ECSE_3657 and ECSE_1132) or (ECSE_0149 and ECSE_1132) or (ECSE_1132 and ECSE_2805) | -
murein crosslinking transpeptidase 1A:(A2pm->D-ala) (periplasm) | three linked disacharide pentapeptide murein units (uncrosslinked, middle of chain) → three disacharide linked murein units (pentapeptide crosslinked tetrapeptide (A2pm->D-ala) tetrapeptide corsslinked tetrapeptide (A2pm->D-ala)) (middle of chain) + 2 D-Alanine | periplasm | - | ECSE_0086 or ECSE_0703 or ECSE_3657 or ECSE_0149 | -
murein D,D-carboxypeptidase (murein5px4px4p) (periplasm) | three disacharide linked murein units (pentapeptide crosslinked tetrapeptide (A2pm->D-ala) tetrapeptide corsslinked tetrapeptide (A2pm->D-ala)) (middle of chain) + H2O → D-Alanine + three disacharide linked murein units (tetrapeptide crosslinked tetrapeptide (A2pm->D-ala) & tetrapeptide corsslinked tetrapeptide (A2pm->D-ala)) (middle of chain) | periplasm | 3.4.16.4 | ECSE_0699 or ECSE_3466 or ECSE_0897 or ECSE_2283 | -